output_orthofinder_from_CFT073 (PaulineGHG/aucomana): guanosine nucleotides degradation III
Organism: an organism or community that the file does not name
3 reactions and 5 genes.

1. Purine nucleoside phosphorylase
   guanosine + phosphate <-> guanine + α-D-ribose-1-phosphate  (cytosol)
   Genes: EC042_4881

2. Guanine deaminase
   H+ + H2O + guanine -> ammonium + xanthine  (cytosol)
   Genes: EC042_3095

3. Xanthine dehydrogenase
   xanthine + H2O + NAD+ <-> urate + NADH + H+  (cytosol)
   Genes: (EC042_3079) or (EC042_3077) or (EC042_3078)